Pentose and glucuronate interconversions in Cutibacterium acnes HL005PA1
Subsystem of AGORA2 Cutibacterium acnes HL005PA1, a genome-scale metabolic model of Cutibacterium acnes HL005PA1, version 2.01. It holds 18 reactions and 27 genes.

1. D-Arabinonate hydro-lyase (ABNTHL)
   D-Arabinonate <=> 2-Dehydro-3-deoxy-D-xylonate + Water  (cytosol)
   Genes: WP_002519867.1

2. L-arabinose isomerase (ARAI), EC 5.3.1.4
   L-arabinose <=> L-Ribulose  (cytosol)
   Genes: HMPREF9594_RS10470 or HMPREF9594_RS06145 or HMPREF9594_RS08255
   MetaNetX MNXR5440

3. GDP-L-galactose phosphorylase (GDPGALP)
   hydrogenphosphate + GDP-L-galactose <=> D-galactopyranose 1-phosphate + GDP + proton  (cytosol)
   Genes: WP_002517349.1

4. L-Galactono-1,4-lactone:oxygen 3-oxidoreductase (GLACOR)
   L-Galactono-1,4-lactone + O2 <=> L-ascorbate + Hydrogen peroxide + proton  (cytosol)
   Genes: WP_002519988.1 or WP_002547745.1

5. D-Galactono-1,4-lactone hydroxyacylhydrolase (GLHAH)
   gamma-D-Galactonolactone + Water <=> D-Galactonate + proton  (cytosol)
   Genes: WP_002520081.1 or WP_002534223.1

6. ATP:D-galacturonate 1-phosphotransferase (GLRNTPT)
   ATP + D-Galacturonate <=> ADP + D-Galacturonate 1-phosphate  (cytosol)
   Genes: WP_002515978.1

7. glucuronate isomerase (D-glucuronate) (GUI1), EC 5.3.1.12
   D-glucuronate <=> D-Fructuronate  (cytosol)
   Genes: WP_002519772.1 or HMPREF9594_RS08110
   MetaNetX MNXR2849

8. Mannonate oxidoreductase (MANAO), EC 1.1.1.57
   D-Mannonate + Nicotinamide adenine dinucleotide <=> D-Fructuronate + proton + Nicotinamide adenine dinucleotide - reduced  (cytosol)
   Genes: HMPREF9594_RS08105
   MetaNetX MNXR3421

9. glucuronate isomerase (D-galacturonate) (GUI2), EC 5.3.1.12
   D-Galacturonate <=> D-Tagaturonate  (cytosol)
   Genes: HMPREF9594_RS08110 or WP_002519772.1
   MetaNetX MNXR84894

10. D-mannonate hydrolyase (MNNH), EC 4.2.1.8
   D-Mannonate => 2-Dehydro-3-deoxy-D-gluconate + Water  (cytosol)
   Genes: HMPREF9594_RS08100 or WP_002519771.1
   MetaNetX MNXR3617

11. 2-dehydro-3-deoxygluconokinase (DDGLK), EC 2.7.1.178, 2.7.1.45
   2-Dehydro-3-deoxy-D-gluconate + ATP => 2-Dehydro-3-deoxy-D-gluconate 6-phosphate + ADP + proton  (cytosol)
   Genes: HMPREF9594_RS10130

12. L-ribulose-5-phosphate 3-epimerase (RB5PE), EC 5.1.3.22, 5.-.-.-
   L-Ribulose 5-phosphate <=> L-Xylulose 5-phosphate  (cytosol)
   Genes: 765096.3.1812_38.peg
   MetaNetX MNXR5347

13. L-ribulose-phosphate 4-epimerase (RBP4E), EC 5.1.3.4
   L-Ribulose 5-phosphate <=> D-xylulose 5-phosphate(2-)  (cytosol)
   Genes: WP_002515754.1 or WP_002517932.1 or HMPREF9594_RS08090 or HMPREF9594_RS01525
   MetaNetX MNXR4588

14. UDP galactose:undecaprenyl-phosphate galactose phosphotransferase (UCPGPT)
   Undecaprenyl phosphate + UDP-D-galactose(2-) <=> alpha-D-Galactosyl-diphosphoundecaprenol + UMP  (cytosol)
   Genes: HMPREF9594_RS10025

15. UDP-glucose 4,6-hydro-lyase (UDP-4-dehydro-6-deoxy-D-glucose-forming) (UDPG46HL)
   UDPglucose <=> Water + UDP-4-dehydro-6-deoxy-D-glucose  (cytosol)
   Genes: WP_002519771.1 or HMPREF9594_RS08100

16. UDPglucoseNAD+ oxidoreductase (UDPGDr), EC 1.1.1.22
   Water + 2 Nicotinamide adenine dinucleotide + UDPglucose <=> 3 proton + 2 Nicotinamide adenine dinucleotide - reduced + UDP-D-glucuronate  (cytosol)
   Genes: WP_032500515.1 or HMPREF9594_RS00195
   MetaNetX MNXR70030

17. UDPglucuronate 4-epimerase (UDPGE)
   UDP-D-glucuronate <=> UDPgalacturonate  (cytosol)
   Genes: WP_002513611.1

18. xylose isomerase (XYLI1), EC 5.3.1.5
   aldehydo-D-xylose <=> D-xylulose  (cytosol)
   Genes: HMPREF9594_RS05890 or WP_002516362.1
   MetaNetX MNXR93714

Genes: WP_002519867.1, HMPREF9594_RS10470, HMPREF9594_RS06145, HMPREF9594_RS08255, HMPREF9594_RS10130, WP_002517349.1, WP_002519988.1, WP_002547745.1, WP_002520081.1, WP_002534223.1, WP_002515978.1, WP_002519772.1, HMPREF9594_RS08110, HMPREF9594_RS08105, HMPREF9594_RS08100, WP_002519771.1, 765096.3.1812_38.peg, WP_002515754.1, WP_002517932.1, HMPREF9594_RS08090, HMPREF9594_RS01525, HMPREF9594_RS10025, WP_032500515.1, HMPREF9594_RS00195, WP_002513611.1, HMPREF9594_RS05890, WP_002516362.1